Peptidoglycan biosynthesis in Mycobacterium tuberculosis H37Rv
Subsystem of Path2Models BMID000000142653, a genome-scale metabolic model of Mycobacterium tuberculosis H37Rv. It holds 14 reactions and 10 genes.
The model assigns no subsystems; reactions are grouped by the KEGG pathway of their KEGG reaction, so a group may be only a fragment of its pathway. Arrows are two-way because the pipeline did not curate directions.

- H(+) + UDP-N-acetylmuramoyl-L-alanyl-D-glutamyl-6-carboxy-L-lysyl-D-alanyl-D-alanine + ADP + phosphate <=> UDP-N-acetylmuramoyl-L-alanyl-D-gamma-glutamyl-meso-2,6-diaminoheptanedioate(4-) + ATP + D-alanyl-D-alanine in the intracellular. UDP-N-acetylmuramoyl-L-alanyl-D-glutamyl-meso-2,6-diaminoheptanedioate:D-alanyl-D-alanine ligase(ADP-forming) (EC 6.3.2.10, 6.3.2.15), encoded by RVBD_2157c. KEGG R04617.
- H(+) + D-alanyl-D-alanine + ADP + phosphate <=> 2 D-alanine zwitterion + ATP in the intracellular. D-alanine:D-alanine ligase (ADP-forming) (EC 6.3.2.4), encoded by RVBD_2981c. KEGG R01150.
- H(+) + ADP + UDP-N-acetyl-alpha-D-muramoyl-L-alanyl-gamma-D-glutamyl-L-lysyl-D-alanyl-D-alanine + phosphate <=> ATP + D-alanyl-D-alanine + UDP-N-acetylmuramoyl-L-alanyl-D-gamma-glutamyl-L-lysine(3-) in the intracellular. UDP-N-acetylmuramoyl-L-alanyl-D-glutamyl-L-lysine:alanyl-D-alanine ligase (ADP-forming) (EC 6.3.2.10), encoded by RVBD_2157c. KEGG R04573.
- H(+) + UDP-N-acetylmuramoyl-L-alanyl-D-gamma-glutamyl-meso-2,6-diaminoheptanedioate(4-) + ADP + phosphate <=> ATP + meso-2,6-diaminopimelic acid dizwitterion + UDP-N-acetylmuramoyl-L-alanyl-D-glutamate(4-) in the intracellular. UDP-N-acetylmuramoyl-L-alanyl-D-glutamate:(L)-meso-2,6-diaminoheptanedioate gamma-ligase (ADP-forming) (EC 6.3.2.13), encoded by RVBD_2158c. KEGG R02788.
- H(+) + ADP + phosphate + UDP-N-acetylmuramoyl-L-alanyl-D-glutamate(4-) <=> UDP-N-acetylmuramoyl-L-alaninate(3-) + ATP + D-glutamate in the intracellular. UDP-N-acetylmuramoyl-L-alanine:D-glutamate ligase(ADP-forming) (EC 6.3.2.9), encoded by RVBD_2155c. KEGG R02783.
- H(+) + UDP-N-acetylmuramoyl-L-alaninate(3-) + ADP + phosphate <=> ATP + L-alanine zwitterion + UDP-N-acetyl-alpha-D-muramate in the intracellular. UDP-N-acetylmuramate:L-alanine ligase (ADP-forming) (EC 6.3.2.8), encoded by RVBD_2152c. KEGG R03193.
- H(+) + NADH(2-) + UDP-N-acetyl-3-O-(1-carboxylatovinyl)-alpha-D-glucosamine <=> UDP-N-acetyl-alpha-D-muramate + NAD(+) in the intracellular. UDP-N-acetylmuramate:NADP+ oxidoreductase (EC 1.1.1.158), encoded by RVBD_0482. KEGG R03191.
- H(+) + UDP-N-acetyl-3-O-(1-carboxylatovinyl)-alpha-D-glucosamine + NADPH <=> NADP(+) + UDP-N-acetyl-alpha-D-muramate in the intracellular. UDP-N-acetylmuramate:NADP+ oxidoreductase (EC 1.1.1.158), encoded by RVBD_0482. KEGG R03192.
- H2O + Undecaprenyl diphosphate <=> H(+) + ditrans,octacis-undecaprenyl phosphate + phosphate in the intracellular. undecaprenyl-diphosphate phosphohydrolase (EC 3.6.1.27), encoded by RVBD_2136c. KEGG R05627.
- undecaprenyldiphosphonato-N-acetylmuramoyl-L-alanyl-D-gamma-glutamyl-L-lysyl-D-alanyl-D-alanine + UMP(2-) <=> UDP-N-acetyl-alpha-D-muramoyl-L-alanyl-gamma-D-glutamyl-L-lysyl-D-alanyl-D-alanine + ditrans,octacis-undecaprenyl phosphate in the intracellular. UDPMurAc(oyl-L-Ala-D-gamma-Glu-L-Lys-D-Ala-D-Ala):undecaprenyl-phosphate phospho-N-acetylmuramoyl-pentapeptide-transferase (EC 2.7.8.13), encoded by RVBD_2156c. KEGG R05629.
- UDP-N-acetylmuramoyl-L-alanyl-D-glutamyl-6-carboxy-L-lysyl-D-alanyl-D-alanine + ditrans,octacis-undecaprenyl phosphate <=> N-acetylmuramoyl-L-alanyl-D-glutamyl-meso-2,6-diaminopimelyl-D-alanyl-D-alanine-diphosphoundecaprenol + UMP(2-) in the intracellular. UDP-N-acetylmuramoyl-L-alanyl-gamma-D-glutamyl-meso-2,6-diaminopimeloyl-D-alanyl-D-alanine:undecaprenyl-phosphate phospho-N-acetylmuramoyl-pentapeptide-transferase (EC 2.7.8.13), encoded by RVBD_2156c. KEGG R05630.
- H(+) + N-acetylmuramoyl-L-alanyl-D-glutamyl-meso-2,6-diaminopimelyl-D-alanyl-D-alanine-diphosphoundecaprenyl-N-acetylglucosamine + UDP <=> N-acetylmuramoyl-L-alanyl-D-glutamyl-meso-2,6-diaminopimelyl-D-alanyl-D-alanine-diphosphoundecaprenol + UDP-N-acetyl-alpha-D-glucosamine(2-) in the intracellular. UDP-N-acetyl-D-glucosamine:undecaprenyl-diphospho-N-acetylmuramoyl-L-alanyl-gamma-D-glutamyl-meso-2,6-diaminopimeloyl-D-alanyl-D-alanine 4-beta-N-acetylglucosaminlytransferase (EC 2.4.1.227), encoded by RVBD_2153c. KEGG R05032, R06174.
- UDP-N-acetyl-alpha-D-glucosamine(2-) + phosphoenolpyruvate <=> UDP-N-acetyl-3-O-(1-carboxylatovinyl)-alpha-D-glucosamine + phosphate in the intracellular. Phosphoenolpyruvate:UDP-N-acetyl-D-glucosamine 1-carboxyvinyl-transferase (EC 2.5.1.7), encoded by RVBD_1315. KEGG R00660.
- H(+) + undecaprenyldiphosphonato-N-acetyl-(N-acetylglucosaminyl)muramoyl-L-alanyl-gamma-D-glutamyl-L-lysyl-D-alanyl-D-alanine + UDP <=> undecaprenyldiphosphonato-N-acetylmuramoyl-L-alanyl-D-gamma-glutamyl-L-lysyl-D-alanyl-D-alanine + UDP-N-acetyl-alpha-D-glucosamine(2-) in the intracellular. UDP-N-acetyl-D-glucosamine:N-acetyl-alpha-D-muramyl(oyl-L-Ala-gamma-D-Glu-L-Lys-D-Ala-D-Ala)-diphosphoundecaprenol 4-beta-N-acetylglucosaminlytransferase (EC 2.4.1.227), encoded by RVBD_2153c. KEGG R05662, R06173.

Genes: RVBD_2157c, RVBD_2158c, RVBD_2152c, RVBD_2155c, RVBD_2981c, RVBD_1315, RVBD_0482, RVBD_2136c, RVBD_2153c, RVBD_2156c